Vitamin B12 metabolism in Campylobacter jejuni jejuni M1
Subsystem of AGORA2 Campylobacter jejuni jejuni M1, a genome-scale metabolic model of Campylobacter jejuni jejuni M1, version 2.01. It holds 10 reactions and 1 gene.

- ATP + Cobinamide + H+ ⇌ Adenosyl cobinamide + triphosphate(5-) in the cytosol. Cobinamide adenyltransferase (EC 2.5.1.17), no gene assigned.
- Adenosyl cobinamide + ATP → Adenosyl cobinamide phosphate + ADP + H+ in the cytosol. Adenosyl cobinamide kinase (EC 2.7.1.156), no gene assigned.
- Adenosyl cobinamide phosphate + GTP + H+ → Adenosine-GDP-cobinamide + Diphosphate in the cytosol. Adenosyl cobinamide phosphate guanyltransferase (EC 2.7.1.156), no gene assigned.
- Adenosine-GDP-cobinamide + N1-(alpha-D-ribosyl)-5,6-dimethylbenzimidazole → Adenosylcobalamin + GMP + H+ in the cytosol. Adenosylcobalamin 5-phosphate synthase (EC 3.1.3.73), no gene assigned.
- 2 S-Adenosyl-L-methionine + Coproporphyrinogen III → 2 CO2 + 2 5-Deoxyadenosine + 2 L-methionine + Protoporphyrinogen IX in the cytosol. Oxygen Independent coproporphyrinogen-III oxidase (EC 1.3.99.22), encoded by 645464.7.peg.952.
- 3 Fumarate + Protoporphyrinogen IX → Protoporphyrin + 3 Succinate in the cytosol. protoporphyrinogen oxidase (anaerobic) (EC 1.3.3.4), no gene assigned.
- N1-(5-Phospho-alpha-D-ribosyl)-5,6-dimethylbenzimidazole + H2O → phosphate + N1-(alpha-D-ribosyl)-5,6-dimethylbenzimidazole in the cytosol. alpha-ribazole 5-phosphate phosphatase (EC 3.1.3.-), no gene assigned.
- 2 S-Adenosyl-L-methionine + Uroporphyrinogen III → 2 S-Adenosyl-L-homocysteine + dihydrosirohydrochlorin + H+ in the cytosol. uroporphyrinogen methyltransferase (EC 2.1.1.107), no gene assigned.
- dihydrosirohydrochlorin + NAD+ → H+ + NADH + sirohydrochlorin in the cytosol. sirohydrochlorin dehydrogenase (NAD) (EC 1.3.1.76, 2.1.1.107), no gene assigned.
- Fe2+ + sirohydrochlorin → 3 H+ + Siroheme in the cytosol. sirohydrochlorin ferrochelatase (EC 2.1.1.107, 1.3.1.76, 4.99.1.4), no gene assigned.